Path2Models BMID000000142045: Biosynthesis of ansamycins
Organism: Acidaminococcus intestini (strain RyC-MR95)
1 reaction and 1 gene.
The model assigns no subsystems; reactions are grouped by the KEGG pathway of their KEGG reaction, so a group may be only a fragment of its pathway. Arrows are two-way because the pipeline did not curate directions.

- sedoheptulose 7-phosphate(2-) + 1-deoxy-1-imino-D-erythrose 4-phosphate <=> 3-amino-3-deoxy-D-fructose 6-phosphate + D-ribose 5-phosphate in the intracellular. sedoheptulose-7-phosphate:D-glyceraldehyde-3-phosphate glycolaldehydetransferase (EC 2.2.1.-, 2.2.1.1), encoded by Acin_0390. KEGG R06590.